ADN salvage in Arabidopsis thaliana
Subsystem of Arnold2014_fum2_Cold_Loopless_Cyclic (HAHerrmann/FluxSamplingCol0Fum2), a genome-scale metabolic model of Arabidopsis thaliana. It holds 4 reactions and 10 genes.

- Adenosine + ATP → ADP + Adenosine 5-phosphate + H+, proton in the cytosol. ADN kinase (EC 2.7.1.20), encoded by ADK1 [AT3G09820] or ADK2 [AT5G03300].
- Adenosine + H2O, water → H+, proton + Ribose + Adenine in the cytosol. ADN nucleosidase (EC 3.2.2.7), encoded by URH1 [AT2G36310].
- Adenine + 5-Phosphoribosyl 1-pyrophosphate → Adenosine 5-phosphate + Diphosphate, Pyrophosphate in the cytosol. AD PRPP-transferase (EC 2.4.2.7), encoded by 2*(APT4 [AT4G12440] or APT5 [AT5G11160] or APT3 [AT4G22570] or APT1 [AT1G27450] or APT2 [AT1G80050]).
- ATP + Ribose → H+, proton + Ribose 5-phosphate + ADP in the chloroplast. Ribokinase (EC 2.7.1.15), encoded by AT1G17160.